Carbon fixation in photosynthetic organisms in Lacrimispora celerecrescens
Subsystem of 29354.0 (lanl/friendlyNets), a genome-scale metabolic model of Lacrimispora celerecrescens. It holds 3 reactions and 22 genes.
The model file names no subsystems; reactions are grouped by the subsystem or pathway that their identifiers have in BiGG, VMH, KEGG or MetaCyc, so a group may be only a fragment of its pathway.

1. Sedoheptulose 1,7-bisphosphate D-glyceraldehyde-3-phosphate-lyase, EC 4.1.2.-, 4.1.2.13
   Sedoheptulose 1,7-bisphosphate <-> D-Erythrose4-phosphate + Glycerone-phosphate  (cytosol)
   Genes: MBE7719297.1 or MBE7719762.1 or MBE7719747.1

2. D-Fructose 6-phosphate:D-glyceraldehyde-3-phosphate glycolaldehyde transferase, EC 2.2.1.1
   D-fructose-6-phosphate + Glyceraldehyde3-phosphate <-> D-Xylulose5-phosphate + D-Erythrose4-phosphate  (cytosol)
   Genes: MBE7722516.1 or MBE7718439.1 or MBE7721024.1 or MBE7722613.1 or MBE7721821.1 or MBE7718348.1 or MBE7721817.1 or MBE7720797.1 or MBE7722548.1 or MBE7721816.1 or MBE7718440.1 or MBE7722549.1 or MBE7721023.1 or MBE7720798.1 or MBE7722517.1 or MBE7718347.1 or MBE7721820.1 or MBE7722612.1 or MBE7718380.1

3. D-fructose-6-phosphate D-erythrose-4-phosphate-lyase (adding phosphate, acetyl-phosphate-forming), EC 4.1.2.22
   6-O-phosphonato-beta-D-fructofuranose + Phosphate -> H2O + Acetylphosphate + D-Erythrose4-phosphate  (cytosol)